Exchange and demand reactions in an organism or community that the file does not name
Subsystem of SRR9222209.asm1 (Gibbons-Lab/2021_microbiome_course_data), a genome-scale metabolic model of an organism or community that the file does not name. It holds 253 reactions.

Boundary reactions, cytosol, leaves the system: 4-Hydroxy-benzyl alcohol; Siroheme.
Boundary reactions, extracellular space, both ways: 2',3'-Cyclic AMP; 2',3'-Cyclic CMP; 2',3'-Cyclic GMP; 2',3'-Cyclic UMP; 2,5-diketo-D-gluconate; 2-Aminoethylphosphonate; 2-Dehydro-D-gluconate; 2 Hydroxymethyl phenol; N 2 methyl 3 5 dinitrophenyl 4 methyl 3 5 dinitroaniline; 2-Phosphoglycolate; N N bis 3 5 dinitrotolyl amine; 4-Aminobutanoate; 4-Amino-5-hydroxymethyl-2-methylpyrimidine; Trans 4 Hydroxy L proline; 4 Oxopentanoate; 5'-deoxyribose; L-alanine-L-glutamate; L-Cysteate; 3 Hydroxy 4Z decenic acid; L Arabinitol; Acetaldehyde; N-Acetyl-D-glucosamine; N-Acetyl-L-glutamate; N-Acetyl-D-mannosamine; N-Acetylneuraminate; R Acetoin; Acetamide; Adenine; Adenosine; Ala L asp L; Ala L glu L; Ala-L-Thr-L; L-Alanine; Ala-Gln; Ala-His; Ala-Leu; L-alanylglycine; N-Acetyl-D-glucosamine(anhydrous)N-Acetylmuramic acid; D Arabinose; L-Arabinose; Arbutin; L-Arginine; L-Ascorbate; L-Asparagine; L-Aspartate; Beta alanylL alanine; Beta alanyl beta alanine; Beta alanylL glycine; Beta alanylL leucine; Beta Alaninamide; Biotin; Benzoate; Benzyl alcohol; Calcium; L-Carnosine; Cellobiose; Cys Gly; Choline; Choline sulfate; N,N'-diacetylchitobiose; Citrate; Chloride; CO2; Carbon monoxide; Co2+; Coniferol; L-Carnitine; Copper; L-Cysteine; Cytidine; Dextrin; Deoxyribose; 1-deoxy-D-xylulose; Enterochelin; Ethanolamine; Flavin adenine dinucleotide oxidized; Formaldehyde; Fe2+; Iron (Fe3+); Fe(III)dicitrate; Ferrypyoverdine P putida KT2440 specific; Fe-enterobactin; Ferulate; Folate; Formamide; D-Fructose; L-fuculose; Sn-Glycero-3-phosphocholine; Sn-Glycero-3-phosphoethanolamine; Glycerophosphoglycerol; Sn-Glycero-3-phospho-1-inositol; Glycerophosphoserine; Beta D-Galactose; D-Galactose; D-Galactarate; D Galactarate; Galactomannan(n=4 repeat units mannose, alpha-1,4 man); Galactomannan(n=6 repeat units mannose, alpha-1,4 man); Galactitol; D-Galacturonate; D-Glucosamine; D-Glucose; Alpha D-glucose; Glucomannan (n=4 repeat units, glc beta-1,4 man); Glucomannan (n=6 repeat units, glc beta-1,4 man); D-Gluconate; L-Glutamine; L-Glutamate; Beta-1,3/1,4-glucan (Barley, n=4, Glc beta1->3,4 Glc); Beta-1,3/1,4-glucan (Barley, n=6, Glc beta1->3,4 Glc); Gly asn L; Gly asp L; Gly-Cys; Glycine; Gly-Gln; Gly glu L; Gly-Leu; Gly-Met; Gly-Phe; Gly pro L C7H12N2O3; Gly-Tyr; Glycine betaine; Glycerol 3-phosphate; Glycerol; Glycolate; Glycylglycine; Glycine-glycine-glutamine tripeptide; Guanosine; Reduced glutathione; Guanine; Hydrogen; H2O; Hydrogen sulfide; H+; Bicarbonate; Hexanesulfonate; L-Histidine; Hydroquinone; Hypoxanthine; Isobutanol; Indole 3 acetaldehyde; L-Isoleucine; Indole 3 acetate; Indole; Myo-Inositol; Iron bound extracellular staphyloferrin A; Iron bound extracellular staphyloferrin B; Potassium; L-Lactate; Lactose.
Boundary reactions, extracellular space, both ways: L-Leucine; Laminaribiose; L-Lysine; Lysine-glutamine-glycine tripeptide; L-Lyxose; M-Xylene; D-Malate; L-Malate; Maltose; Maltoheptaose; Maltohexaose; Maltotriose; Maltotetraose; D-Mannose; Mannobiose (beta-1,4); 2(alpha-D-Mannosyl)-D-glycerate; Mannotriose (beta-1,4); Mannotetraose; Melibiose; Methanol; Met L ala L C8H16N2O3S; D-Methionine; L-Methionine; L methionine R oxide; L Methionine S oxide; L-methionine-R-sulfoxide; L-Methionine Sulfoxide; Magnesium; Manganese; D-Mannitol; Molybdate; Methanesulfonate; (2R,4S)-2-methyl-2,3,3,4-tetrahydroxytetrahydrofuran; Nitrous oxide; Ammonium; NMN; Nitrate; Nitric oxide; O2; Octadecenoate (n-C18:1); Ornithine; Oxalate; P-methyltoluene; Phenylacetaldehyde; Phenylethyl alcohol; Phenethylamine; L-Phenylalanine; Protoheme; Phosphate; Propanoyl phosphate; Diphosphate; 1-Propanol; L-Proline; Proline-histidine-glutamine tripeptide; Putrescine; Pyridoxine; Pyoverdine P putida specific; Raffinose; D-Ribose; Riboflavin C17H20N4O6; L-Rhamnose; Sulfur; Salmochelin-S4; Salmochelin-S4-Fe-III; Salicin; D-Sorbitol; Selenate; L-Serine; Serine-glutamine-glycine tripeptide; Selenite; Sulfite; Sulfate; Spermidine; Staphyloferrin A; Staphyloferrin B; Sucrose; L-tartrate; Taurine; Tetrathionate; Thiamin; L-Threonine; Thymine; 2 4 6 Trinitrotoluene; Toluene; Trehalose; L-Tryptophan; Thiosulfate; Trithionate; L-Tyrosine; Undecaprenyl diphosphate; Undecaprenyl phosphate; Uracil; Urate; Uridine; L-Valine; Xanthine; Xylotriose; D-Xylose; Xylan (4 backbone units, 1 glcur side chain); Xylobiose; Zinc.